Organism: Homo sapiens

Associated metabolites:
DG(22:0/22:0/0:0); DG(22:0/22:1(13Z)/0:0); DG(22:0/22:2(13Z,16Z)/0:0); DG(22:0/22:4(7Z,10Z,13Z,16Z)/0:0); DG(22:0/22:5(4Z,7Z,10Z,13Z,16Z)/0:0); DG(22:0/22:5(7Z,10Z,13Z,16Z,19Z)/0:0); DG(22:0/22:6(4Z,7Z,10Z,13Z,16Z,19Z)/0:0); DG(22:0/24:0/0:0); DG(22:0/24:1(15Z)/0:0); DG(22:1(13Z)/14:0/0:0); DG(22:1(13Z)/14:1(9Z)/0:0); DG(22:1(13Z)/15:0/0:0); DG(22:1(13Z)/16:0/0:0); DG(22:1(13Z)/16:1(9Z)/0:0); DG(22:1(13Z)/18:0/0:0); DG(22:1(13Z)/18:1(11Z)/0:0); DG(22:1(13Z)/18:1(9Z)/0:0); DG(22:1(13Z)/18:2(9Z,12Z)/0:0); DG(22:1(13Z)/18:3(6Z,9Z,12Z)/0:0); DG(22:1(13Z)/18:3(9Z,12Z,15Z)/0:0); DG(22:1(13Z)/18:4(6Z,9Z,12Z,15Z)/0:0); DG(22:1(13Z)/20:0/0:0); DG(22:1(13Z)/20:1(11Z)/0:0); DG(22:1(13Z)/20:2(11Z,14Z)/0:0); DG(22:1(13Z)/20:3(5Z,8Z,11Z)/0:0); DG(22:1(13Z)/20:3(8Z,11Z,14Z)/0:0); DG(22:1(13Z)/20:4(5Z,8Z,11Z,14Z)/0:0); DG(22:1(13Z)/20:4(8Z,11Z,14Z,17Z)/0:0); DG(22:1(13Z)/20:5(5Z,8Z,11Z,14Z,17Z)/0:0); DG(22:1(13Z)/22:0/0:0); DG(22:1(13Z)/22:1(13Z)/0:0); DG(22:1(13Z)/22:2(13Z,16Z)/0:0); DG(22:1(13Z)/22:4(7Z,10Z,13Z,16Z)/0:0); DG(22:1(13Z)/22:5(4Z,7Z,10Z,13Z,16Z)/0:0); DG(22:1(13Z)/22:5(7Z,10Z,13Z,16Z,19Z)/0:0); DG(22:1(13Z)/22:6(4Z,7Z,10Z,13Z,16Z,19Z)/0:0); DG(22:1(13Z)/24:0/0:0); DG(22:1(13Z)/24:1(15Z)/0:0); DG(22:2(13Z,16Z)/14:0/0:0); DG(22:2(13Z,16Z)/14:1(9Z)/0:0); DG(22:2(13Z,16Z)/15:0/0:0); DG(22:2(13Z,16Z)/16:0/0:0); DG(22:2(13Z,16Z)/16:1(9Z)/0:0); DG(22:2(13Z,16Z)/18:0/0:0); DG(22:2(13Z,16Z)/18:1(11Z)/0:0); DG(22:2(13Z,16Z)/18:1(9Z)/0:0); DG(22:2(13Z,16Z)/18:2(9Z,12Z)/0:0); DG(22:2(13Z,16Z)/18:3(6Z,9Z,12Z)/0:0); DG(22:2(13Z,16Z)/18:3(9Z,12Z,15Z)/0:0); DG(22:2(13Z,16Z)/18:4(6Z,9Z,12Z,15Z)/0:0); DG(22:2(13Z,16Z)/20:0/0:0); DG(22:2(13Z,16Z)/20:1(11Z)/0:0); DG(22:2(13Z,16Z)/20:2(11Z,14Z)/0:0); DG(22:2(13Z,16Z)/20:3(5Z,8Z,11Z)/0:0); DG(22:2(13Z,16Z)/20:3(8Z,11Z,14Z)/0:0); DG(22:2(13Z,16Z)/20:4(5Z,8Z,11Z,14Z)/0:0); DG(22:2(13Z,16Z)/20:4(8Z,11Z,14Z,17Z)/0:0); DG(22:2(13Z,16Z)/20:5(5Z,8Z,11Z,14Z,17Z)/0:0); DG(22:2(13Z,16Z)/22:0/0:0); DG(22:2(13Z,16Z)/22:1(13Z)/0:0); DG(22:2(13Z,16Z)/22:2(13Z,16Z)/0:0); DG(22:2(13Z,16Z)/22:4(7Z,10Z,13Z,16Z)/0:0); DG(22:2(13Z,16Z)/22:5(4Z,7Z,10Z,13Z,16Z)/0:0); DG(22:2(13Z,16Z)/22:5(7Z,10Z,13Z,16Z,19Z)/0:0); DG(22:2(13Z,16Z)/22:6(4Z,7Z,10Z,13Z,16Z,19Z)/0:0); DG(22:2(13Z,16Z)/24:0/0:0); DG(22:2(13Z,16Z)/24:1(15Z)/0:0); DG(22:4(7Z,10Z,13Z,16Z)/14:0/0:0); DG(22:4(7Z,10Z,13Z,16Z)/14:1(9Z)/0:0); DG(22:4(7Z,10Z,13Z,16Z)/15:0/0:0); DG(22:4(7Z,10Z,13Z,16Z)/16:0/0:0); DG(22:4(7Z,10Z,13Z,16Z)/16:1(9Z)/0:0); DG(22:4(7Z,10Z,13Z,16Z)/18:0/0:0); DG(22:4(7Z,10Z,13Z,16Z)/18:1(11Z)/0:0); DG(22:4(7Z,10Z,13Z,16Z)/18:1(9Z)/0:0); DG(22:4(7Z,10Z,13Z,16Z)/18:2(9Z,12Z)/0:0); DG(22:4(7Z,10Z,13Z,16Z)/18:3(6Z,9Z,12Z)/0:0); DG(22:4(7Z,10Z,13Z,16Z)/18:3(9Z,12Z,15Z)/0:0); DG(22:4(7Z,10Z,13Z,16Z)/18:4(6Z,9Z,12Z,15Z)/0:0); DG(22:4(7Z,10Z,13Z,16Z)/20:0/0:0); DG(22:4(7Z,10Z,13Z,16Z)/20:1(11Z)/0:0); DG(22:4(7Z,10Z,13Z,16Z)/20:2(11Z,14Z)/0:0); DG(22:4(7Z,10Z,13Z,16Z)/20:3(5Z,8Z,11Z)/0:0); DG(22:4(7Z,10Z,13Z,16Z)/20:3(8Z,11Z,14Z)/0:0); DG(22:4(7Z,10Z,13Z,16Z)/20:4(5Z,8Z,11Z,14Z)/0:0); DG(22:4(7Z,10Z,13Z,16Z)/20:4(8Z,11Z,14Z,17Z)/0:0); DG(22:4(7Z,10Z,13Z,16Z)/20:5(5Z,8Z,11Z,14Z,17Z)/0:0); DG(22:4(7Z,10Z,13Z,16Z)/22:0/0:0); DG(22:4(7Z,10Z,13Z,16Z)/22:1(13Z)/0:0); DG(22:4(7Z,10Z,13Z,16Z)/22:2(13Z,16Z)/0:0); DG(22:4(7Z,10Z,13Z,16Z)/22:4(7Z,10Z,13Z,16Z)/0:0); DG(22:4(7Z,10Z,13Z,16Z)/22:5(4Z,7Z,10Z,13Z,16Z)/0:0); DG(22:4(7Z,10Z,13Z,16Z)/22:5(7Z,10Z,13Z,16Z,19Z)/0:0); DG(22:4(7Z,10Z,13Z,16Z)/22:6(4Z,7Z,10Z,13Z,16Z,19Z)/0:0); DG(22:4(7Z,10Z,13Z,16Z)/24:0/0:0); DG(22:4(7Z,10Z,13Z,16Z)/24:1(15Z)/0:0); DG(22:5(4Z,7Z,10Z,13Z,16Z)/14:0/0:0); DG(22:5(4Z,7Z,10Z,13Z,16Z)/14:1(9Z)/0:0); DG(22:5(4Z,7Z,10Z,13Z,16Z)/15:0/0:0); DG(22:5(4Z,7Z,10Z,13Z,16Z)/16:0/0:0); DG(22:5(4Z,7Z,10Z,13Z,16Z)/16:1(9Z)/0:0); DG(22:5(4Z,7Z,10Z,13Z,16Z)/18:0/0:0); DG(22:5(4Z,7Z,10Z,13Z,16Z)/18:1(11Z)/0:0); DG(22:5(4Z,7Z,10Z,13Z,16Z)/18:1(9Z)/0:0); DG(22:5(4Z,7Z,10Z,13Z,16Z)/18:2(9Z,12Z)/0:0); DG(22:5(4Z,7Z,10Z,13Z,16Z)/18:3(6Z,9Z,12Z)/0:0); DG(22:5(4Z,7Z,10Z,13Z,16Z)/18:3(9Z,12Z,15Z)/0:0); DG(22:5(4Z,7Z,10Z,13Z,16Z)/18:4(6Z,9Z,12Z,15Z)/0:0); DG(22:5(4Z,7Z,10Z,13Z,16Z)/20:0/0:0); DG(22:5(4Z,7Z,10Z,13Z,16Z)/20:1(11Z)/0:0); DG(22:5(4Z,7Z,10Z,13Z,16Z)/20:2(11Z,14Z)/0:0); DG(22:5(4Z,7Z,10Z,13Z,16Z)/20:3(5Z,8Z,11Z)/0:0); DG(22:5(4Z,7Z,10Z,13Z,16Z)/20:3(8Z,11Z,14Z)/0:0); DG(22:5(4Z,7Z,10Z,13Z,16Z)/20:4(5Z,8Z,11Z,14Z)/0:0); DG(22:5(4Z,7Z,10Z,13Z,16Z)/20:4(8Z,11Z,14Z,17Z)/0:0); DG(22:5(4Z,7Z,10Z,13Z,16Z)/20:5(5Z,8Z,11Z,14Z,17Z)/0:0); DG(22:5(4Z,7Z,10Z,13Z,16Z)/22:0/0:0); DG(22:5(4Z,7Z,10Z,13Z,16Z)/22:1(13Z)/0:0); DG(22:5(4Z,7Z,10Z,13Z,16Z)/22:2(13Z,16Z)/0:0); DG(22:5(4Z,7Z,10Z,13Z,16Z)/22:4(7Z,10Z,13Z,16Z)/0:0); DG(22:5(4Z,7Z,10Z,13Z,16Z)/22:5(4Z,7Z,10Z,13Z,16Z)/0:0); DG(22:5(4Z,7Z,10Z,13Z,16Z)/22:5(7Z,10Z,13Z,16Z,19Z)/0:0); DG(22:5(4Z,7Z,10Z,13Z,16Z)/22:6(4Z,7Z,10Z,13Z,16Z,19Z)/0:0); DG(22:5(4Z,7Z,10Z,13Z,16Z)/24:0/0:0); DG(22:5(4Z,7Z,10Z,13Z,16Z)/24:1(15Z)/0:0); DG(22:5(7Z,10Z,13Z,16Z,19Z)/14:0/0:0); DG(22:5(7Z,10Z,13Z,16Z,19Z)/14:1(9Z)/0:0); DG(22:5(7Z,10Z,13Z,16Z,19Z)/15:0/0:0); DG(22:5(7Z,10Z,13Z,16Z,19Z)/16:0/0:0); DG(22:5(7Z,10Z,13Z,16Z,19Z)/16:1(9Z)/0:0); DG(22:5(7Z,10Z,13Z,16Z,19Z)/18:0/0:0); DG(22:5(7Z,10Z,13Z,16Z,19Z)/18:1(11Z)/0:0); DG(22:5(7Z,10Z,13Z,16Z,19Z)/18:1(9Z)/0:0); DG(22:5(7Z,10Z,13Z,16Z,19Z)/18:2(9Z,12Z)/0:0); DG(22:5(7Z,10Z,13Z,16Z,19Z)/18:3(6Z,9Z,12Z)/0:0); DG(22:5(7Z,10Z,13Z,16Z,19Z)/18:3(9Z,12Z,15Z)/0:0); DG(22:5(7Z,10Z,13Z,16Z,19Z)/18:4(6Z,9Z,12Z,15Z)/0:0); DG(22:5(7Z,10Z,13Z,16Z,19Z)/20:0/0:0); DG(22:5(7Z,10Z,13Z,16Z,19Z)/20:1(11Z)/0:0); DG(22:5(7Z,10Z,13Z,16Z,19Z)/20:2(11Z,14Z)/0:0); DG(22:5(7Z,10Z,13Z,16Z,19Z)/20:3(5Z,8Z,11Z)/0:0); DG(22:5(7Z,10Z,13Z,16Z,19Z)/20:3(8Z,11Z,14Z)/0:0); DG(22:5(7Z,10Z,13Z,16Z,19Z)/20:4(5Z,8Z,11Z,14Z)/0:0); DG(22:5(7Z,10Z,13Z,16Z,19Z)/20:4(8Z,11Z,14Z,17Z)/0:0); DG(22:5(7Z,10Z,13Z,16Z,19Z)/20:5(5Z,8Z,11Z,14Z,17Z)/0:0); DG(22:5(7Z,10Z,13Z,16Z,19Z)/22:0/0:0); DG(22:5(7Z,10Z,13Z,16Z,19Z)/22:1(13Z)/0:0); DG(22:5(7Z,10Z,13Z,16Z,19Z)/22:2(13Z,16Z)/0:0); DG(22:5(7Z,10Z,13Z,16Z,19Z)/22:4(7Z,10Z,13Z,16Z)/0:0); DG(22:5(7Z,10Z,13Z,16Z,19Z)/22:5(4Z,7Z,10Z,13Z,16Z)/0:0); DG(22:5(7Z,10Z,13Z,16Z,19Z)/22:5(7Z,10Z,13Z,16Z,19Z)/0:0); DG(22:5(7Z,10Z,13Z,16Z,19Z)/22:6(4Z,7Z,10Z,13Z,16Z,19Z)/0:0); DG(22:5(7Z,10Z,13Z,16Z,19Z)/24:0/0:0); DG(22:5(7Z,10Z,13Z,16Z,19Z)/24:1(15Z)/0:0); DG(22:6(4Z,7Z,10Z,13Z,16Z,19Z)/14:0/0:0); DG(22:6(4Z,7Z,10Z,13Z,16Z,19Z)/14:1(9Z)/0:0); DG(22:6(4Z,7Z,10Z,13Z,16Z,19Z)/15:0/0:0); DG(22:6(4Z,7Z,10Z,13Z,16Z,19Z)/16:0/0:0); DG(22:6(4Z,7Z,10Z,13Z,16Z,19Z)/16:1(9Z)/0:0); DG(22:6(4Z,7Z,10Z,13Z,16Z,19Z)/18:0/0:0); DG(22:6(4Z,7Z,10Z,13Z,16Z,19Z)/18:1(11Z)/0:0); DG(22:6(4Z,7Z,10Z,13Z,16Z,19Z)/18:1(9Z)/0:0); DG(22:6(4Z,7Z,10Z,13Z,16Z,19Z)/18:2(9Z,12Z)/0:0); DG(22:6(4Z,7Z,10Z,13Z,16Z,19Z)/18:3(6Z,9Z,12Z)/0:0); DG(22:6(4Z,7Z,10Z,13Z,16Z,19Z)/18:3(9Z,12Z,15Z)/0:0); DG(22:6(4Z,7Z,10Z,13Z,16Z,19Z)/18:4(6Z,9Z,12Z,15Z)/0:0); DG(22:6(4Z,7Z,10Z,13Z,16Z,19Z)/20:0/0:0); DG(22:6(4Z,7Z,10Z,13Z,16Z,19Z)/20:1(11Z)/0:0); DG(22:6(4Z,7Z,10Z,13Z,16Z,19Z)/20:2(11Z,14Z)/0:0); DG(22:6(4Z,7Z,10Z,13Z,16Z,19Z)/20:3(5Z,8Z,11Z)/0:0); DG(22:6(4Z,7Z,10Z,13Z,16Z,19Z)/20:3(8Z,11Z,14Z)/0:0); DG(22:6(4Z,7Z,10Z,13Z,16Z,19Z)/20:4(5Z,8Z,11Z,14Z)/0:0); DG(22:6(4Z,7Z,10Z,13Z,16Z,19Z)/20:4(8Z,11Z,14Z,17Z)/0:0); DG(22:6(4Z,7Z,10Z,13Z,16Z,19Z)/20:5(5Z,8Z,11Z,14Z,17Z)/0:0); DG(22:6(4Z,7Z,10Z,13Z,16Z,19Z)/22:0/0:0); DG(22:6(4Z,7Z,10Z,13Z,16Z,19Z)/22:1(13Z)/0:0); DG(22:6(4Z,7Z,10Z,13Z,16Z,19Z)/22:2(13Z,16Z)/0:0); DG(22:6(4Z,7Z,10Z,13Z,16Z,19Z)/22:4(7Z,10Z,13Z,16Z)/0:0); DG(22:6(4Z,7Z,10Z,13Z,16Z,19Z)/22:5(4Z,7Z,10Z,13Z,16Z)/0:0); DG(22:6(4Z,7Z,10Z,13Z,16Z,19Z)/22:5(7Z,10Z,13Z,16Z,19Z)/0:0); DG(22:6(4Z,7Z,10Z,13Z,16Z,19Z)/22:6(4Z,7Z,10Z,13Z,16Z,19Z)/0:0); DG(22:6(4Z,7Z,10Z,13Z,16Z,19Z)/24:0/0:0); DG(22:6(4Z,7Z,10Z,13Z,16Z,19Z)/24:1(15Z)/0:0); DG(24:0/14:0/0:0); DG(24:0/14:1(9Z)/0:0); DG(24:0/15:0/0:0); DG(24:0/16:0/0:0); DG(24:0/16:1(9Z)/0:0); DG(24:0/18:0/0:0); DG(24:0/18:1(11Z)/0:0); DG(24:0/18:1(9Z)/0:0); DG(24:0/18:2(9Z,12Z)/0:0); DG(24:0/18:3(6Z,9Z,12Z)/0:0); DG(24:0/18:3(9Z,12Z,15Z)/0:0); DG(24:0/18:4(6Z,9Z,12Z,15Z)/0:0); DG(24:0/20:0/0:0); DG(24:0/20:1(11Z)/0:0); DG(24:0/20:2(11Z,14Z)/0:0); DG(24:0/20:3(5Z,8Z,11Z)/0:0); DG(24:0/20:3(8Z,11Z,14Z)/0:0); DG(24:0/20:4(5Z,8Z,11Z,14Z)/0:0); DG(24:0/20:4(8Z,11Z,14Z,17Z)/0:0); DG(24:0/20:5(5Z,8Z,11Z,14Z,17Z)/0:0); DG(24:0/22:0/0:0); DG(24:0/22:1(13Z)/0:0); DG(24:0/22:2(13Z,16Z)/0:0); DG(24:0/22:4(7Z,10Z,13Z,16Z)/0:0); DG(24:0/22:5(4Z,7Z,10Z,13Z,16Z)/0:0); DG(24:0/22:5(7Z,10Z,13Z,16Z,19Z)/0:0); DG(24:0/22:6(4Z,7Z,10Z,13Z,16Z,19Z)/0:0); DG(24:0/24:0/0:0); DG(24:0/24:1(15Z)/0:0); DG(24:1(15Z)/14:0/0:0); DG(24:1(15Z)/14:1(9Z)/0:0); DG(24:1(15Z)/15:0/0:0); DG(24:1(15Z)/16:0/0:0); DG(24:1(15Z)/16:1(9Z)/0:0); DG(24:1(15Z)/18:0/0:0); DG(24:1(15Z)/18:1(11Z)/0:0); DG(24:1(15Z)/18:1(9Z)/0:0); DG(24:1(15Z)/18:2(9Z,12Z)/0:0); DG(24:1(15Z)/18:3(6Z,9Z,12Z)/0:0); DG(24:1(15Z)/18:3(9Z,12Z,15Z)/0:0); DG(24:1(15Z)/18:4(6Z,9Z,12Z,15Z)/0:0); DG(24:1(15Z)/20:0/0:0); DG(24:1(15Z)/20:1(11Z)/0:0); DG(24:1(15Z)/20:2(11Z,14Z)/0:0); DG(24:1(15Z)/20:3(5Z,8Z,11Z)/0:0); DG(24:1(15Z)/20:3(8Z,11Z,14Z)/0:0); DG(24:1(15Z)/20:4(5Z,8Z,11Z,14Z)/0:0); DG(24:1(15Z)/20:4(8Z,11Z,14Z,17Z)/0:0); DG(24:1(15Z)/20:5(5Z,8Z,11Z,14Z,17Z)/0:0); DG(24:1(15Z)/22:0/0:0); DG(24:1(15Z)/22:1(13Z)/0:0); DG(24:1(15Z)/22:2(13Z,16Z)/0:0); DG(24:1(15Z)/22:4(7Z,10Z,13Z,16Z)/0:0); DG(24:1(15Z)/22:5(4Z,7Z,10Z,13Z,16Z)/0:0); DG(24:1(15Z)/22:5(7Z,10Z,13Z,16Z,19Z)/0:0); DG(24:1(15Z)/22:6(4Z,7Z,10Z,13Z,16Z,19Z)/0:0); DG(24:1(15Z)/24:0/0:0); DG(24:1(15Z)/24:1(15Z)/0:0); DG(O-16:0/18:0/0:0); DG(O-18:0/2:0/0:0); DG(14:0/0:0/14:0); DG(14:0/0:0/15:0); DG(14:0/0:0/16:0); DG(14:0/0:0/18:0); DG(14:0/0:0/20:0); DG(14:0/0:0/22:0); DG(14:0/0:0/24:0); DG(14:0/0:0/14:1n5); DG(14:0/0:0/16:1n7); DG(14:0/0:0/18:1n7); DG(14:0/0:0/18:1n9); DG(14:0/0:0/20:1n9); DG(14:0/0:0/20:3n9); DG(14:0/0:0/22:1n9); DG(14:0/0:0/24:1n9); DG(14:0/0:0/18:2n6); DG(14:0/0:0/18:3n6); DG(14:0/0:0/20:2n6); DG(14:0/0:0/20:3n6); DG(14:0/0:0/20:4n6); DG(14:0/0:0/22:2n6); DG(14:0/0:0/22:4n6); DG(14:0/0:0/22:5n6); DG(14:0/0:0/18:3n3); DG(14:0/0:0/18:4n3); DG(14:0/0:0/20:4n3); DG(14:0/0:0/20:5n3); DG(14:0/0:0/22:5n3); DG(14:0/0:0/22:6n3); DG(15:0/0:0/15:0); DG(15:0/0:0/16:0); DG(15:0/0:0/18:0); DG(15:0/0:0/20:0); DG(15:0/0:0/22:0); DG(15:0/0:0/24:0); DG(15:0/0:0/14:1n5); DG(15:0/0:0/16:1n7); DG(15:0/0:0/18:1n7); DG(15:0/0:0/18:1n9); DG(15:0/0:0/20:1n9); DG(15:0/0:0/20:3n9); DG(15:0/0:0/22:1n9); DG(15:0/0:0/24:1n9); DG(15:0/0:0/18:2n6); DG(15:0/0:0/18:3n6); DG(15:0/0:0/20:2n6); DG(15:0/0:0/20:3n6); DG(15:0/0:0/20:4n6); DG(15:0/0:0/22:2n6); DG(15:0/0:0/22:4n6); DG(15:0/0:0/22:5n6); DG(15:0/0:0/18:3n3); DG(15:0/0:0/18:4n3); DG(15:0/0:0/20:4n3); DG(15:0/0:0/20:5n3); DG(15:0/0:0/22:5n3); DG(15:0/0:0/22:6n3); DG(16:0/0:0/18:0); DG(16:0/0:0/20:0); DG(16:0/0:0/22:0); DG(16:0/0:0/24:0); DG(16:0/0:0/14:1n5); DG(16:0/0:0/16:1n7); DG(16:0/0:0/18:1n7); DG(16:0/0:0/18:1n9); DG(16:0/0:0/20:1n9); DG(16:0/0:0/20:3n9); DG(16:0/0:0/22:1n9); DG(16:0/0:0/24:1n9); DG(16:0/0:0/18:2n6); DG(16:0/0:0/18:3n6); DG(16:0/0:0/20:2n6); DG(16:0/0:0/20:3n6); DG(16:0/0:0/20:4n6); DG(16:0/0:0/22:2n6); DG(16:0/0:0/22:4n6); DG(16:0/0:0/22:5n6); DG(16:0/0:0/18:3n3); DG(16:0/0:0/18:4n3); DG(16:0/0:0/20:4n3); DG(16:0/0:0/20:5n3); DG(16:0/0:0/22:5n3); DG(16:0/0:0/22:6n3); DG(18:0/0:0/18:0); DG(18:0/0:0/20:0); DG(18:0/0:0/22:0); DG(18:0/0:0/24:0); DG(18:0/0:0/14:1n5); DG(18:0/0:0/16:1n7); DG(18:0/0:0/18:1n7); DG(18:0/0:0/18:1n9); DG(18:0/0:0/20:1n9); DG(18:0/0:0/20:3n9); DG(18:0/0:0/22:1n9); DG(18:0/0:0/24:1n9); DG(18:0/0:0/18:2n6); DG(18:0/0:0/18:3n6); DG(18:0/0:0/20:2n6); DG(18:0/0:0/20:3n6); DG(18:0/0:0/20:4n6); DG(18:0/0:0/22:2n6); DG(18:0/0:0/22:4n6); DG(18:0/0:0/22:5n6); DG(18:0/0:0/18:3n3); DG(18:0/0:0/18:4n3); DG(18:0/0:0/20:4n3); DG(18:0/0:0/20:5n3); DG(18:0/0:0/22:5n3); DG(18:0/0:0/22:6n3); DG(20:0/0:0/20:0); DG(20:0/0:0/22:0); DG(20:0/0:0/24:0); DG(20:0/0:0/14:1n5); DG(20:0/0:0/16:1n7); DG(20:0/0:0/18:1n7); DG(20:0/0:0/18:1n9); DG(20:0/0:0/20:1n9); DG(20:0/0:0/20:3n9); DG(20:0/0:0/22:1n9); DG(20:0/0:0/24:1n9); DG(20:0/0:0/18:2n6); DG(20:0/0:0/18:3n6); DG(20:0/0:0/20:2n6); DG(20:0/0:0/20:3n6); DG(20:0/0:0/20:4n6); DG(20:0/0:0/22:2n6); DG(20:0/0:0/22:4n6); DG(20:0/0:0/22:5n6); DG(20:0/0:0/18:3n3); DG(20:0/0:0/18:4n3); DG(20:0/0:0/20:4n3); DG(20:0/0:0/20:5n3); DG(20:0/0:0/22:5n3); DG(20:0/0:0/22:6n3); DG(22:0/0:0/22:0); DG(22:0/0:0/24:0); DG(22:0/0:0/14:1n5); DG(22:0/0:0/16:1n7); DG(22:0/0:0/18:1n7); DG(22:0/0:0/18:1n9); DG(22:0/0:0/20:1n9); DG(22:0/0:0/20:3n9); DG(22:0/0:0/22:1n9); DG(22:0/0:0/24:1n9); DG(22:0/0:0/18:2n6); DG(22:0/0:0/18:3n6); DG(22:0/0:0/20:2n6); DG(22:0/0:0/20:3n6); DG(22:0/0:0/20:4n6); DG(22:0/0:0/22:2n6); DG(22:0/0:0/22:4n6); DG(22:0/0:0/22:5n6); DG(22:0/0:0/18:3n3); DG(22:0/0:0/18:4n3); DG(22:0/0:0/20:4n3); DG(22:0/0:0/20:5n3); DG(22:0/0:0/22:5n3); DG(22:0/0:0/22:6n3); DG(24:0/0:0/24:0); DG(24:0/0:0/14:1n5); DG(24:0/0:0/16:1n7); DG(24:0/0:0/18:1n7); DG(24:0/0:0/18:1n9); DG(24:0/0:0/20:1n9); DG(24:0/0:0/20:3n9); DG(24:0/0:0/22:1n9); DG(24:0/0:0/24:1n9); DG(24:0/0:0/18:2n6); DG(24:0/0:0/18:3n6); DG(24:0/0:0/20:2n6); DG(24:0/0:0/20:3n6); DG(24:0/0:0/20:4n6); DG(24:0/0:0/22:2n6); DG(24:0/0:0/22:4n6); DG(24:0/0:0/22:5n6); DG(24:0/0:0/18:3n3); DG(24:0/0:0/18:4n3); DG(24:0/0:0/20:4n3); DG(24:0/0:0/20:5n3); DG(24:0/0:0/22:5n3); DG(24:0/0:0/22:6n3); DG(14:1n5/0:0/14:1n5); DG(14:1n5/0:0/16:1n7); DG(14:1n5/0:0/18:1n7); DG(14:1n5/0:0/18:1n9); DG(14:1n5/0:0/20:1n9); DG(14:1n5/0:0/20:3n9); DG(14:1n5/0:0/22:1n9); DG(14:1n5/0:0/24:1n9); DG(14:1n5/0:0/18:2n6); DG(14:1n5/0:0/18:3n6); DG(14:1n5/0:0/20:2n6); DG(14:1n5/0:0/20:3n6); DG(14:1n5/0:0/20:4n6); DG(14:1n5/0:0/22:2n6); DG(14:1n5/0:0/22:4n6); DG(14:1n5/0:0/22:5n6); DG(14:1n5/0:0/18:3n3); DG(14:1n5/0:0/18:4n3); DG(14:1n5/0:0/20:4n3); DG(14:1n5/0:0/20:5n3); DG(14:1n5/0:0/22:5n3); DG(14:1n5/0:0/22:6n3); DG(16:1n7/0:0/16:1n7); DG(16:1n7/0:0/18:1n7); DG(16:1n7/0:0/18:1n9); DG(16:1n7/0:0/20:1n9); DG(16:1n7/0:0/20:3n9); DG(16:1n7/0:0/22:1n9); DG(16:1n7/0:0/24:1n9); DG(16:1n7/0:0/18:2n6); DG(16:1n7/0:0/18:3n6); DG(16:1n7/0:0/20:2n6); DG(16:1n7/0:0/20:3n6); DG(16:1n7/0:0/20:4n6); DG(16:1n7/0:0/22:2n6); DG(16:1n7/0:0/22:4n6); DG(16:1n7/0:0/22:5n6); DG(16:1n7/0:0/18:3n3); DG(16:1n7/0:0/18:4n3); DG(16:1n7/0:0/20:4n3); DG(16:1n7/0:0/20:5n3); DG(16:1n7/0:0/22:5n3); DG(16:1n7/0:0/22:6n3); DG(18:1n7/0:0/18:1n7); DG(18:1n7/0:0/18:1n9); DG(18:1n7/0:0/20:1n9); DG(18:1n7/0:0/20:3n9); DG(18:1n7/0:0/22:1n9); DG(18:1n7/0:0/24:1n9); DG(18:1n7/0:0/18:2n6); DG(18:1n7/0:0/18:3n6); DG(18:1n7/0:0/20:2n6); DG(18:1n7/0:0/20:3n6); DG(18:1n7/0:0/20:4n6); DG(18:1n7/0:0/22:2n6); DG(18:1n7/0:0/22:4n6); DG(18:1n7/0:0/22:5n6); DG(18:1n7/0:0/18:3n3); DG(18:1n7/0:0/18:4n3); DG(18:1n7/0:0/20:4n3); DG(18:1n7/0:0/20:5n3); DG(18:1n7/0:0/22:5n3); DG(18:1n7/0:0/22:6n3); DG(18:1n9/0:0/18:1n9); DG(18:1n9/0:0/20:1n9); DG(18:1n9/0:0/20:3n9); DG(18:1n9/0:0/22:1n9); DG(18:1n9/0:0/24:1n9); DG(18:1n9/0:0/18:2n6); DG(18:1n9/0:0/18:3n6); DG(18:1n9/0:0/20:2n6); DG(18:1n9/0:0/20:3n6); DG(18:1n9/0:0/20:4n6); DG(18:1n9/0:0/22:2n6); DG(18:1n9/0:0/22:4n6); DG(18:1n9/0:0/22:5n6); DG(18:1n9/0:0/18:3n3); DG(18:1n9/0:0/18:4n3); DG(18:1n9/0:0/20:4n3); DG(18:1n9/0:0/20:5n3); DG(18:1n9/0:0/22:5n3); DG(18:1n9/0:0/22:6n3); DG(20:1n9/0:0/20:1n9); DG(20:1n9/0:0/20:3n9); DG(20:1n9/0:0/22:1n9); DG(20:1n9/0:0/24:1n9); DG(20:1n9/0:0/18:2n6); DG(20:1n9/0:0/18:3n6); DG(20:1n9/0:0/20:2n6); DG(20:1n9/0:0/20:3n6); DG(20:1n9/0:0/20:4n6); DG(20:1n9/0:0/22:2n6); DG(20:1n9/0:0/22:4n6); DG(20:1n9/0:0/22:5n6); DG(20:1n9/0:0/18:3n3); DG(20:1n9/0:0/18:4n3); DG(20:1n9/0:0/20:4n3); DG(20:1n9/0:0/20:5n3); DG(20:1n9/0:0/22:5n3); DG(20:1n9/0:0/22:6n3); DG(20:3n9/0:0/20:3n9); DG(20:3n9/0:0/22:1n9); DG(20:3n9/0:0/24:1n9); DG(20:3n9/0:0/18:2n6); DG(20:3n9/0:0/18:3n6); DG(20:3n9/0:0/20:2n6); DG(20:3n9/0:0/20:3n6); DG(20:3n9/0:0/20:4n6); DG(20:3n9/0:0/22:2n6); DG(20:3n9/0:0/22:4n6); DG(20:3n9/0:0/22:5n6); DG(20:3n9/0:0/18:3n3); DG(20:3n9/0:0/18:4n3); DG(20:3n9/0:0/20:4n3); DG(20:3n9/0:0/20:5n3); DG(20:3n9/0:0/22:5n3); DG(20:3n9/0:0/22:6n3); DG(22:1n9/0:0/22:1n9); DG(22:1n9/0:0/24:1n9); DG(22:1n9/0:0/18:2n6); DG(22:1n9/0:0/18:3n6); DG(22:1n9/0:0/20:2n6); DG(22:1n9/0:0/20:3n6); DG(22:1n9/0:0/20:4n6); DG(22:1n9/0:0/22:2n6); DG(22:1n9/0:0/22:4n6); DG(22:1n9/0:0/22:5n6); DG(22:1n9/0:0/18:3n3); DG(22:1n9/0:0/18:4n3); DG(22:1n9/0:0/20:4n3); DG(22:1n9/0:0/20:5n3); DG(22:1n9/0:0/22:5n3); DG(22:1n9/0:0/22:6n3); DG(24:1n9/0:0/24:1n9); DG(24:1n9/0:0/18:2n6); DG(24:1n9/0:0/18:3n6); DG(24:1n9/0:0/20:2n6); DG(24:1n9/0:0/20:3n6); DG(24:1n9/0:0/20:4n6); DG(24:1n9/0:0/22:2n6); DG(24:1n9/0:0/22:4n6); DG(24:1n9/0:0/22:5n6); DG(24:1n9/0:0/18:3n3); DG(24:1n9/0:0/18:4n3); DG(24:1n9/0:0/20:4n3); DG(24:1n9/0:0/20:5n3); DG(24:1n9/0:0/22:5n3); DG(24:1n9/0:0/22:6n3); DG(18:2n6/0:0/18:2n6); DG(18:2n6/0:0/18:3n6); DG(18:2n6/0:0/20:2n6); DG(18:2n6/0:0/20:3n6); DG(18:2n6/0:0/20:4n6); DG(18:2n6/0:0/22:2n6); DG(18:2n6/0:0/22:4n6); DG(18:2n6/0:0/22:5n6); DG(18:2n6/0:0/18:3n3); DG(18:2n6/0:0/18:4n3); DG(18:2n6/0:0/20:4n3); DG(18:2n6/0:0/20:5n3); DG(18:2n6/0:0/22:5n3); DG(18:2n6/0:0/22:6n3); DG(18:3n6/0:0/18:3n6); DG(18:3n6/0:0/20:2n6); DG(18:3n6/0:0/20:3n6); DG(18:3n6/0:0/20:4n6); DG(18:3n6/0:0/22:2n6); DG(18:3n6/0:0/22:4n6); DG(18:3n6/0:0/22:5n6); DG(18:3n6/0:0/18:3n3); DG(18:3n6/0:0/18:4n3); DG(18:3n6/0:0/20:4n3); DG(18:3n6/0:0/20:5n3); DG(18:3n6/0:0/22:5n3); DG(18:3n6/0:0/22:6n3); DG(20:2n6/0:0/20:2n6); DG(20:2n6/0:0/20:3n6); DG(20:2n6/0:0/20:4n6); DG(20:2n6/0:0/22:2n6); DG(20:2n6/0:0/22:4n6); DG(20:2n6/0:0/22:5n6); DG(20:2n6/0:0/18:3n3); DG(20:2n6/0:0/18:4n3); DG(20:2n6/0:0/20:4n3); DG(20:2n6/0:0/20:5n3); DG(20:2n6/0:0/22:5n3); DG(20:2n6/0:0/22:6n3); DG(20:3n6/0:0/20:3n6); DG(20:3n6/0:0/20:4n6); DG(20:3n6/0:0/22:2n6); DG(20:3n6/0:0/22:4n6); DG(20:3n6/0:0/22:5n6); DG(20:3n6/0:0/18:3n3); DG(20:3n6/0:0/18:4n3); DG(20:3n6/0:0/20:4n3); DG(20:3n6/0:0/20:5n3); DG(20:3n6/0:0/22:5n3); DG(20:3n6/0:0/22:6n3); DG(20:4n6/0:0/20:4n6); DG(20:4n6/0:0/22:2n6); DG(20:4n6/0:0/22:4n6); DG(20:4n6/0:0/22:5n6); DG(20:4n6/0:0/18:3n3); DG(20:4n6/0:0/18:4n3); DG(20:4n6/0:0/20:4n3); DG(20:4n6/0:0/20:5n3); DG(20:4n6/0:0/22:5n3); DG(20:4n6/0:0/22:6n3); DG(22:2n6/0:0/22:2n6); DG(22:2n6/0:0/22:4n6); DG(22:2n6/0:0/22:5n6); DG(22:2n6/0:0/18:3n3); DG(22:2n6/0:0/18:4n3); DG(22:2n6/0:0/20:4n3); DG(22:2n6/0:0/20:5n3); DG(22:2n6/0:0/22:5n3); DG(22:2n6/0:0/22:6n3); DG(22:4n6/0:0/22:4n6); DG(22:4n6/0:0/22:5n6); DG(22:4n6/0:0/18:3n3); DG(22:4n6/0:0/18:4n3); DG(22:4n6/0:0/20:4n3); DG(22:4n6/0:0/20:5n3); DG(22:4n6/0:0/22:5n3); DG(22:4n6/0:0/22:6n3); DG(22:5n6/0:0/22:5n6); DG(22:5n6/0:0/18:3n3); DG(22:5n6/0:0/18:4n3); DG(22:5n6/0:0/20:4n3); DG(22:5n6/0:0/20:5n3); DG(22:5n6/0:0/22:5n3); DG(22:5n6/0:0/22:6n3); DG(18:3n3/0:0/18:3n3); DG(18:3n3/0:0/18:4n3); DG(18:3n3/0:0/20:4n3); DG(18:3n3/0:0/20:5n3); DG(18:3n3/0:0/22:5n3); DG(18:3n3/0:0/22:6n3); DG(18:4n3/0:0/18:4n3); DG(18:4n3/0:0/20:4n3); DG(18:4n3/0:0/20:5n3); DG(18:4n3/0:0/22:5n3); DG(18:4n3/0:0/22:6n3); DG(20:4n3/0:0/20:4n3); DG(20:4n3/0:0/20:5n3); DG(20:4n3/0:0/22:5n3); DG(20:4n3/0:0/22:6n3); DG(20:5n3/0:0/20:5n3); DG(20:5n3/0:0/22:5n3); DG(20:5n3/0:0/22:6n3); DG(22:5n3/0:0/22:5n3); DG(22:5n3/0:0/22:6n3); DG(22:6n3/0:0/22:6n3)

Gene Ontology:
Function: protein binding; binding
Process: intracellular signaling pathway; signaling; signaling pathway

References:
PMID 15489334, PMID 15592455, PMID 17081983, PMID 18083107, PMID 12168954, PMID 17974005, PMID 18220336, PMID 19534553, PMID 10470851, PMID 12470648, PMID 11792844, PMID 15817639

Protein: Tensin-like C1 domain-containing phosphatase (gene TENC1, UniProt Q63HR2, HMDBP10937, locus 12q13.13); also called C1 domain-containing phosphatase and tensin homolog, C1-TEN, Tensin-2 (part 2 of 2)